Valine, leucine, and isoleucine metabolism in Bacteroides sp 14 A
Subsystem of AGORA2 Bacteroides sp 14 A, a genome-scale metabolic model of Bacteroides sp 14 A, version 2.01. It holds 22 reactions and 12 genes.

1. (R)-2,3-Dihydroxy-3-methylpentanoate:NADP+ oxidoreductase, EC 1.1.1.86
   (R)-2,3-Dihydroxy-3-methylpentanoate + NADP+ ⇌ (R)-3-Hydroxy-3-methyl-2-oxopentanoate + H+ + NADPH  (cytosol)
   Genes: K429_RS0103400

2. (S)-2-Aceto-2-hydroxybutanoate isomerase, EC 1.1.1.86, 5.4.99.3
   (S)-2-Aceto-2-hydroxybutanoate ⇌ (R)-3-Hydroxy-3-methyl-2-oxopentanoate  (cytosol)
   Genes: K429_RS0103400

3. dihydroxy-acid dehydratase (2,3-dihydroxy-3-methylbutanoate), EC 4.2.1.9
   (R)-2,3-Dihydroxy-3-methylbutanoate → 3-methyl-2-oxobutanoate + H2O  (cytosol)
   Genes: K429_RS0103380

4. 3-methyl-2-oxobutanoate synthase, EC 2.3.3.13, 4.1.3.12
   3-Carboxy-3-hydroxy-4-methylpentanoate + CoA + H+ ⇌ 3-methyl-2-oxobutanoate + Acetyl-CoA + H2O  (cytosol)
   Genes: K429_RS0104015

5. Valine Transaminase, EC 2.6.1.42, 2.6.1.6
   2-Oxoglutarate + L-valine ⇌ 3-methyl-2-oxobutanoate + L-glutamate  (cytosol)
   Genes: K429_RS0102055

6. Isoleucine Transaminase, EC 2.6.1.42
   2-Oxoglutarate + L-isoleucine ⇌ 3-methyl-2-oxopentanoate + L-glutamate  (cytosol)
   Genes: K429_RS0102055

7. 2-oxoisovalerate dehydrogenase (acylating; 3-methyl-2-oxopentanoate), EC 1.2.1.25
   3-methyl-2-oxopentanoate + CoA + NAD+ → 2-methylbutanoyl-CoA(4-) + CO2 + NADH  (cytosol)

8. Leucine Transaminase, EC 2.6.1.42, 2.6.1.6, 2.6.1.67
   2-Oxoglutarate + L-leucine ⇌ 4-methyl-2-oxopentanoate + L-glutamate  (cytosol)
   Genes: K429_RS0102055

9. 2-oxoisovalerate dehydrogenase (acylating; 4-methyl-2-oxopentaoate), EC 1.2.1.25
   4-methyl-2-oxopentanoate + CoA + NAD+ ⇌ CO2 + Isovaleryl-CoA + NADH  (cytosol)

10. Dihydroxy-acid dehydratase (2,3-dihydroxy-3-methylpentanoate), EC 4.2.1.9
   (R)-2,3-Dihydroxy-3-methylpentanoate → 3-methyl-2-oxopentanoate + H2O  (cytosol)
   Genes: K429_RS0103380

11. 3-isopropylmalate dehydrogenase (EC 1.1.1.85)
   3-Carboxy-2-hydroxy-4-methylpentanoate + NAD+ ⇌ 3-Carboxy-4-methyl-2-oxopentanoate + H+ + NADH  (cytosol)
   Genes: K429_RS0104035

12. 3-isopropylmalate dehydratase, EC 4.2.1.33
   3-Carboxy-2-hydroxy-4-methylpentanoate ⇌ 2-Isopropylmaleate + H2O  (cytosol)
   Genes: K429_RS0104025 or K429_RS0104020 or (K429_RS0104025 and K429_RS0104020)

13. 2-isopropylmalate hydratase, EC 4.2.1.33
   2-Isopropylmaleate + H2O ⇌ 3-Carboxy-3-hydroxy-4-methylpentanoate  (cytosol)
   Genes: K429_RS0104025 or K429_RS0104020 or (K429_RS0104025 and K429_RS0104020)

14. ketol-acid reductoisomerase (2,3-dihydroxy-3-methylbutanoate), EC 1.1.1.86
   (R)-2,3-Dihydroxy-3-methylbutanoate + NADP+ ⇌ (S)-2-Acetolactate + H+ + NADPH  (cytosol)
   Genes: K429_RS0103400

15. 2-Acetolactate pyruvate-lyase (carboxylating), EC 2.2.1.6
   (S)-2-Acetolactate + Thiamine diphosphate ⇌ Hydroxy ethyl Thiamin diphosphate + Pyruvate  (cytosol)
   Genes: K429_RS0103385 and K429_RS0103390

16. (S)-2-Aceto-2-hydroxybutanoate pyruvate-lyase (carboxylating), EC 2.2.1.6
   2-Oxobutanoate + Hydroxy ethyl Thiamin diphosphate ⇌ (S)-2-Aceto-2-hydroxybutanoate + Thiamine diphosphate  (cytosol)
   Genes: K429_RS0103385 and K429_RS0103390

17. pyruvatethiamin diphosphate acetaldehydetransferase, EC 2.2.1.6
   H+ + Pyruvate + Thiamine diphosphate → CO2 + Hydroxy ethyl Thiamin diphosphate  (cytosol)
   Genes: K429_RS0103385 and K429_RS0103390

18. (S)-2-Acetolactate isomerase, EC 5.4.99.3, 1.1.1.86
   (S)-2-Acetolactate ⇌ 2-Oxo-3-hydroxyisovalerate  (cytosol)
   Genes: K429_RS0103400

19. ketol-acid reductoisomerase (2,3-dihydroxy-3-methylbutanoate), EC 1.1.1.86
   (R)-2,3-Dihydroxy-3-methylbutanoate + NADP+ ⇌ 2-Oxo-3-hydroxyisovalerate + H+ + NADPH  (cytosol)
   Genes: K429_RS0103400

20. Leucine oxidation by gut bacteria
   2 H2O + 3 L-leucine → CO2 + 2 Isocaproate + Isovalerate, 3-Methylbutanoate + 3 Ammonium  (cytosol)

21. Methylmalonyl Coenzyme A Decarboxylase, EC 4.1.1.9
   H+ + (S)-methylmalonyl-CoA(5-) → CO2 + Propanoyl-CoA  (cytosol)
   Genes: (K429_RS0111800 or K429_RS0119340) or K429_RS0119355

22. Valine oxidation by gut bacteria
   4 H2O + 5 L-valine → CO2 + H+ + 6 Isobutyrate, 2-Methylpropanoate + 5 Ammonium  (cytosol)

Genes: K429_RS0103400, K429_RS0104015, K429_RS0103385, K429_RS0103390, K429_RS0103380, K429_RS0102055, K429_RS0104035, K429_RS0104025, K429_RS0104020, K429_RS0111800, K429_RS0119340, K429_RS0119355